One subsystem of rhtoGEM (SysBioChalmers/workshops), a genome-scale metabolic model of Rhodotorula toruloides: 22 reactions and 28 genes.

- ATP + D-galactose → ADP + alpha-D-galactose 1-phosphate + H+ in the cytoplasm. galactokinase (EC 2.7.1.6), encoded by RHTO_05737. Included by getModelFromHomology
- alpha-D-galactose 1-phosphate + H+ + UTP → diphosphate + UDP-D-galactose in the cytoplasm. galactose-1-phosphate uridylyltransferase (EC 2.7.7.12), encoded by RHTO_06405. Included by getModelFromHomology
- UDP-D-glucose ⇌ UDP-D-galactose in the cytoplasm. UDPglucose 4-epimerase (EC 5.1.3.2, 5.1.3.3), encoded by RHTO_00391 or RHTO_03041. Included by getModelFromHomology
- alpha-D-galactose 1-phosphate + UDP-D-glucose ⇌ D-glucose 1-phosphate + UDP-D-galactose in the cytoplasm. UDPglucose--hexose-1-phosphate uridylyltransferase (EC 2.7.7.12), encoded by RHTO_06405. Included by getModelFromHomology
- D-glucose 6-phosphate ⇌ D-glucose 1-phosphate in the cytoplasm. phosphoglucomutase (EC 5.4.2.2), encoded by RHTO_07820. Included by getModelFromHomology
- D-glucose 1-phosphate + H+ + UTP ⇌ diphosphate + UDP-D-glucose in the cytoplasm. UTP-glucose-1-phosphate uridylyltransferase (EC 2.7.7.9), encoded by RHTO_06551. Included by getModelFromHomology
- ATP + D-fructose → ADP + D-fructose 6-phosphate + H+ in the cytoplasm. hexokinase (D-fructose:ATP) (EC 2.7.1.1), encoded by RHTO_06072 or RHTO_06870. Included by getModelFromHomology
- D-glucose 6-phosphate ⇌ D-fructose 6-phosphate in the cytoplasm. glucose-6-phosphate isomerase (EC 5.3.1.9), encoded by RHTO_04058. Included by getModelFromHomology
- D-fructose 6-phosphate + L-glutamine → alpha-D-glucosamine 6-phosphate + L-glutamate in the cytoplasm. glutamine-fructose-6-phosphate transaminase (EC 2.6.1.16), encoded by RHTO_02328 or RHTO_02329. Included by getModelFromHomology
- acetyl-CoA + alpha-D-glucosamine 6-phosphate ⇌ coenzyme A + H+ + N-acetyl-D-glucosamine 6-phosphate in the cytoplasm. N-acetylglucosamine-6-phosphate synthase (EC 2.3.1.4), encoded by RHTO_04876. Included by getModelFromHomology
- N-acetyl-D-glucosamine 6-phosphate ⇌ N-acetyl-alpha-D-glucosamine 1-phosphate in the cytoplasm. phosphoacetylglucosamine mutase (EC 5.4.2.3), encoded by RHTO_01639. Included by getModelFromHomology
- H+ + N-acetyl-alpha-D-glucosamine 1-phosphate + UTP ⇌ diphosphate + UDP-N-acetyl-alpha-D-glucosamine in the cytoplasm. UDP-N-acetylglucosamine diphosphorylase (EC 2.7.7.23), encoded by RHTO_00287. Included by getModelFromHomology
- UDP-N-acetyl-alpha-D-glucosamine → chitin + H+ + UDP in the cytoplasm. chitin synthase (EC 2.4.1.16), encoded by RHTO_00133 or RHTO_00456 or RHTO_02459 or RHTO_03900 or RHTO_03942 or RHTO_06603 or RHTO_07316 or RHTO_07980. Included by getModelFromHomology
- chitin [cytoplasm] + H2O [cytoplasm] → acetate [cytoplasm] + chitosan [cell envelope] + H+ [cytoplasm]. chitin deacetylase (EC 3.5.1.41), encoded by RHTO_07259. Included by getModelFromHomology
- alpha-D-glucosamine 1-phosphate ⇌ alpha-D-glucosamine 6-phosphate in the cytoplasm. phosphoglucosamine mutase (EC 5.4.2.3), encoded by RHTO_01639. Included by getModelFromHomology
- D-mannose 6-phosphate ⇌ D-fructose 6-phosphate in the cytoplasm. mannose-6-phosphate isomerase (EC 5.3.1.8), encoded by RHTO_04622. Included by getModelFromHomology
- ATP + D-glucose → ADP + D-glucose 6-phosphate + H+ in the cytoplasm. hexokinase (D-glucose:ATP) (EC 2.7.1.1, 2.7.1.2), encoded by RHTO_06072 or RHTO_06870. Included by getModelFromHomology
- ATP + D-mannose → ADP + D-mannose 6-phosphate + H+ in the cytoplasm. hexokinase (D-mannose:ATP) (EC 2.7.1.1), encoded by RHTO_06072 or RHTO_06870. Included by getModelFromHomology
- D-mannose 1-phosphate ⇌ D-mannose 6-phosphate in the cytoplasm. phosphomannomutase (EC 5.4.2.8), encoded by RHTO_04193. Included by getModelFromHomology
- D-mannose 1-phosphate + GTP + H+ → diphosphate + GDP-alpha-D-mannose in the cytoplasm. mannose-1-phosphate guanylyltransferase (EC 2.7.7.13), encoded by RHTO0S_05e02982g or RHTO_02463. Included by getModelFromHomology
- alpha-D-ribose 1-phosphate(2-) ⇌ ribose-5-phosphate in the cytoplasm. phosphopentomutase (EC 5.4.2.2, 5.4.2.7), encoded by RHTO_01766 or RHTO_07820. Included by getModelFromHomology
- D-glucosamine + ATP → ADP + alpha-D-glucosamine 6-phosphate + H+ in the cytoplasm. ATP:D-glucosamine 6-phosphotransferase (EC 2.7.1.1), encoded by RHTO_06072 or RHTO_06870. Included by getModelFromHomology

Genes: RHTO_07259, RHTO_00133, RHTO_00456, RHTO_02459, RHTO_03900, RHTO_03942, RHTO_06603, RHTO_07316, RHTO_07980, RHTO_05737, RHTO_06405, RHTO_04058, RHTO_02328, RHTO_02329, RHTO_06072, RHTO_06870, RHTO0S_05e02982g, RHTO_02463, RHTO_04622, RHTO_04876, RHTO_01639, RHTO_07820, RHTO_04193, RHTO_01766, RHTO_00287, RHTO_00391, RHTO_03041, RHTO_06551

Subsystem: Amino sugar and nucleotide sugar metabolism